Glycolysis / Gluconeogenesis in Tetragenococcus halophilus (strain DSM 20338 / JCM 20259 / NCIMB 9735 / NBRC 12172)
Subsystem of Path2Models BMID000000141113, a genome-scale metabolic model of Tetragenococcus halophilus (strain DSM 20338 / JCM 20259 / NCIMB 9735 / NBRC 12172). It holds 43 reactions and 88 genes.
The model assigns no subsystems; reactions are grouped by the KEGG pathway of their KEGG reaction, so a group may be only a fragment of its pathway. Arrows are two-way because the pipeline did not curate directions.

1. D-fructose-1,6-bisphosphate D-glyceraldehyde-3-phosphate-lyase (glycerone-phosphate-forming), EC 4.1.2.13
   D-fructofuranose 1,6-bisphosphate(4-) <=> D-glyceraldehyde 3-phosphate + glycerone phosphate  (intracellular)
   Genes: TEH_09870 or TEH_10010 or TEH_20860 or MetaCyc_GJV6_999_MONOMER

2. D-glyceraldehyde-3-phosphate:NAD+ oxidoreductase (phosphorylating), EC 1.2.1.12, 1.2.1.13, 1.2.1.59
   H(+) + NADH(2-) + 3-phosphonato-D-glyceroyl phosphate(4-) <=> D-glyceraldehyde 3-phosphate + NAD(+) + phosphate  (intracellular)
   Genes: TEH_17750 or MetaCyc_GJV6_1794_MONOMER

3. D-glyceraldehyde-3-phosphate aldose-ketose-isomerase, EC 5.3.1.1
   glycerone phosphate <=> D-glyceraldehyde 3-phosphate  (intracellular)
   Genes: TEH_09990 or TEH_17730 or MetaCyc_GJV6_1011_MONOMER or MetaCyc_GJV6_1792_MONOMER

4. D-glyceraldehyde-3-phosphate:NADP+ oxidoreductase (phosphorylating), EC 1.2.1.13, 1.2.1.59
   H(+) + 3-phosphonato-D-glyceroyl phosphate(4-) + NADPH <=> NADP(+) + D-glyceraldehyde 3-phosphate + phosphate  (intracellular)
   Genes: TEH_17750

5. Ethanol:NADP+ oxidoreductase, EC 1.1.1.1, 1.1.1.184, 1.1.1.191, 1.1.1.2, 1.1.1.21, 1.1.1.215, 1.1.1.263, 1.1.1.265, 1.1.1.283, 1.1.1.71, 1.1.1.72, 1.1.1.79, 1.1.1.91
   H(+) + NADPH + acetaldehyde <=> ethanol + NADP(+)  (intracellular)
   Genes: TEH_10190 or TEH_21000

6. ethanol:NAD+ oxidoreductase, EC 1.1.1.1, 1.1.1.6, 1.1.1.71, 1.1.1.78
   H(+) + NADH(2-) + acetaldehyde <=> ethanol + NAD(+)  (intracellular)
   Genes: TEH_10190 or TEH_21000 or MetaCyc_GJV6_462_MONOMER or MetaCyc_GJV6_1177_MONOMER or MetaCyc_GJV6_2136_MONOMER

7. ethanol:cytochrome c oxidoreductase, EC 1.1.2.8
   2 H(+) + 2 ferrocytochrome c + acetaldehyde <=> 2 ferricytochrome c + ethanol  (intracellular)
   Genes: TEH_10190 or TEH_21000

8. ethanol:cytochrome c oxidoreductase, EC 1.1.2.7
   2 H(+) + 2 a reduced cytochrome cL + acetaldehyde <=> ethanol + 2 Cytochrome cL  (intracellular)
   Genes: TEH_10190 or TEH_21000

9. (S)-Lactate:NAD+ oxidoreductase, EC 1.1.1.27
   H(+) + NADH(2-) + pyruvate <=> (S)-lactate + NAD(+)  (intracellular)
   Genes: TEH_05720 or TEH_24380 or TEH_24580 or MetaCyc_GJV6_2477_MONOMER or MetaCyc_GJV6_2526_MONOMER

10. enzyme N6-(dihydrolipoyl)lysine:NAD+ oxidoreductase, EC 1.8.1.4
   H(+) + NADH(2-) + Enzyme N6-(lipoyl)lysine <=> dihydrolipoylprotein + NAD(+)  (intracellular)
   Genes: TEH_01210 or TEH_15260 or TEH_01220 or TEH_01230 or TEH_01240 or TEH_15270 or TEH_15280 or TEH_15290

11. acetyl-CoA:enzyme N6-(dihydrolipoyl)lysine S-acetyltransferase, EC 2.3.1.12
   dihydrolipoylprotein + acetyl-CoA(4-) <=> CoA + [Dihydrolipoyllysine-residue acetyltransferase] S-acetyldihydrolipoyllysine  (intracellular)
   Genes: TEH_01240 or TEH_15270 or TEH_01210 or TEH_01220 or TEH_01230 or TEH_15260 or TEH_15280 or TEH_15290

12. R03270, EC 1.2.4.1
   H(+) + [Dihydrolipoyllysine-residue acetyltransferase] S-acetyldihydrolipoyllysine + Thiamine diphosphate <=> 2-Hydroxyethyl-ThPP + Enzyme N6-(lipoyl)lysine  (intracellular)
   Genes: TEH_01220 or TEH_01230 or TEH_15280 or TEH_15290 or TEH_01210 or TEH_01240 or TEH_15260 or TEH_15270

13. pyruvate:thiamin diphosphate acetaldehydetransferase (decarboxylating), EC 1.2.4.1, 2.2.1.6, 4.1.1.1
   H(+) + H(+) + pyruvate + Thiamine diphosphate <=> CO(2) + 2-Hydroxyethyl-ThPP  (intracellular)
   Genes: TEH_01220 or TEH_01230 or TEH_15280 or TEH_15290 or TEH_01210 or TEH_01240 or TEH_15260 or TEH_15270 or MetaCyc_GJV6_1543_MONOMER or MetaCyc_GJV6_1544_MONOMER

14. ATP:oxaloacetate carboxy-lyase (transphosphorylating;phosphoenolpyruvate-forming), EC 4.1.1.49
   CO(2) + ADP + phosphoenolpyruvate <=> ATP + oxaloacetate  (intracellular)
   Genes: TEH_21520

15. GTP:oxaloacetate carboxy-lyase (adding GTP;phosphoenolpyruvate-forming), EC 4.1.1.32
   H(+) + oxaloacetate + GTP <=> CO(2) + GDP(2-) + phosphoenolpyruvate  (intracellular)
   Genes: TEH_21520

16. pyruvate:ferredoxin 2-oxidoreductase (CoA-acetylating), EC 1.2.7.-, 1.2.7.1
   H(+) + CO(2) + reduced ferredoxin + acetyl-CoA(4-) <=> CoA + oxidized ferredoxin + pyruvate  (intracellular)
   Genes: TEH_01210 or TEH_01220 or TEH_01230 or TEH_01240 or TEH_15260 or TEH_15270 or TEH_15280 or TEH_15290 or TEH_15580 or TEH_06430

17. ATP:pyruvate 2-O-phosphotransferase, EC 2.7.1.40
   pyruvate + ATP <=> H(+) + ADP + phosphoenolpyruvate  (intracellular)
   Genes: TEH_08980 or TEH_00470 or MetaCyc_GJV6_904_MONOMER

18. 2-phospho-D-glycerate hydro-lyase (phosphoenolpyruvate-forming), EC 4.2.1.11
   H2O + phosphoenolpyruvate <=> 2-phospho-D-glycerate  (intracellular)
   Genes: TEH_17720 or MetaCyc_GJV6_1791_MONOMER

19. 2-Phospho-D-glycerate 2,3-phosphomutase, EC 5.4.2.1, 5.4.2.4
   3-phospho-D-glycerate <=> 2-phospho-D-glycerate  (intracellular)
   Genes: TEH_00500 or TEH_06880 or TEH_14410 or TEH_17070 or TEH_17250 or TEH_22910 or MetaCyc_GJV6_51_MONOMER or MetaCyc_GJV6_691_MONOMER or MetaCyc_GJV6_1456_MONOMER or MetaCyc_GJV6_2053_MONOMER or MetaCyc_GJV6_2330_MONOMER

20. ITP:oxaloacetate carboxy-lyase (adding ITP; phosphoenolpyruvate-forming), EC 4.1.1.32, 4.1.1.49
   H(+) + CO(2) + phosphoenolpyruvate + IDP <=> ITP(3-) + oxaloacetate  (intracellular)
   Genes: TEH_21520

21. Acetaldehyde:NAD+ oxidoreductase, EC 1.17.1.4, 1.2.1.18, 1.2.1.19, 1.2.1.21, 1.2.1.22, 1.2.1.24, 1.2.1.28, 1.2.1.3, 1.2.1.31, 1.2.1.32, 1.2.1.36, 1.2.1.39, 1.2.1.41, 1.2.1.46, 1.2.1.47, 1.2.1.48, 1.2.1.5, 1.2.1.69, 1.2.1.8, 1.5.1.12
   H2O + acetaldehyde + NAD(+) <=> 2 H(+) + NADH(2-) + acetate  (intracellular)
   Genes: MetaCyc_GJV6_1438_MONOMER or MetaCyc_GJV6_1439_MONOMER or MetaCyc_GJV6_2530_MONOMER

22. Acetate:CoA ligase (AMP-forming), EC 6.2.1.1
   diphosphate(3-) + AMP + acetyl-CoA(4-) <=> CoA + acetate + ATP  (intracellular)

23. ATP:D-fructose-6-phosphate 1-phosphotransferase, EC 2.7.1.11
   H(+) + D-fructofuranose 1,6-bisphosphate(4-) + ADP <=> ATP + beta-D-fructofuranose 6-phosphate(2-)  (intracellular)
   Genes: TEH_08970 or TEH_00130 or MetaCyc_GJV6_903_MONOMER

24. D-Fructose-1,6-bisphosphate 1-phosphohydrolase, EC 3.1.3.11
   H2O + D-fructofuranose 1,6-bisphosphate(4-) <=> beta-D-fructofuranose 6-phosphate(2-) + phosphate  (intracellular)
   Genes: TEH_00130 or TEH_08970 or MetaCyc_GJV6_13_MONOMER

25. alpha-D-Glucose 6-phosphate ketol-isomerase, EC 5.3.1.9
   beta-D-fructofuranose 6-phosphate(2-) <=> alpha-D-glucose 6-phosphate(2-)  (intracellular)
   Genes: TEH_08200 or MetaCyc_GJV6_825_MONOMER

26. Protein-N(pai)-phosphohistidine:sugar N(pai)-phosphotransferase, EC 2.7.1.69
   2 H(+) + alpha-D-glucose 6-phosphate(2-) + Protein histidine <=> D-glucopyranose + Protein N(pi)-phospho-L-histidine  (intracellular)
   Genes: TEH_00420 or TEH_01520

27. Protein-N(pai)-phosphohistidine:sugar N(pai)-phosphotransferase, EC 2.7.1.69
   2 H(+) + arbutin 6-phosphate + Protein histidine <=> hydroquinone O-beta-D-glucopyranoside + Protein N(pi)-phospho-L-histidine  (intracellular)
   Genes: TEH_00420 or TEH_01520 or TEH_20930

28. Protein-N(pai)-phosphohistidine:sugar N(pai)-phosphotransferase, EC 2.7.1.69
   2 H(+) + salicin-6-phosphate + Protein histidine <=> salicin + Protein N(pi)-phospho-L-histidine  (intracellular)
   Genes: TEH_00420 or TEH_01520

29. alpha-D-Glucose 1-phosphate 1,6-phosphomutase, EC 5.4.2.10, 5.4.2.2, 5.4.2.5, 5.4.2.6, 5.4.2.8
   alpha-D-glucose 6-phosphate(2-) <=> alpha-D-glucose 1-phosphate(2-)  (intracellular)
   Genes: TEH_17050 or MetaCyc_GJV6_1722_MONOMER or MetaCyc_GJV6_2183_MONOMER

30. alpha-D-Glucose 6-phosphate ketol-isomerase, EC 5.1.3.15, 5.3.1.9
   alpha-D-glucose 6-phosphate(2-) <=> beta-D-glucose 6-phosphate(2-)  (intracellular)
   Genes: TEH_08200

31. D-glucose-6-phosphate aldose-ketose-isomerase, EC 5.3.1.9
   beta-D-fructofuranose 6-phosphate(2-) <=> beta-D-glucose 6-phosphate(2-)  (intracellular)
   Genes: TEH_08200 or MetaCyc_GJV6_825_MONOMER

32. ATP:beta-D-glucose 6-phosphotransferase, EC 2.7.1.1, 2.7.1.2
   H(+) + beta-D-glucose 6-phosphate(2-) + ADP <=> beta-D-glucose + ATP  (intracellular)
   Genes: TEH_19870 or MetaCyc_GJV6_2008_MONOMER

33. D-glucose 1-epimerase, EC 5.1.3.3
   beta-D-glucose <=> alpha-D-glucose  (intracellular)
   Genes: TEH_04400 or TEH_04730

34. ATP:alpha-D-glucose 6-phosphotransferase, EC 2.7.1.1, 2.7.1.2
   H(+) + alpha-D-glucose 6-phosphate(2-) + ADP <=> ATP + alpha-D-glucose  (intracellular)
   Genes: TEH_19870

35. alpha-D-Glucose 6-phosphate phosphohydrolase, EC 3.1.3.9
   H2O + alpha-D-glucose 6-phosphate(2-) <=> phosphate + alpha-D-glucose  (intracellular)
   Genes: TEH_19870

36. Polyphosphate:D-glucose 6-phosphotransferase, EC 2.7.1.63
   an oligophosphate + alpha-D-glucose <=> an oligophosphate + alpha-D-glucose 6-phosphate(2-)  (intracellular)
   Genes: TEH_19870

37. Polyphosphate:D-glucose 6-phosphotransferase, EC 2.7.1.63
   beta-D-glucose + an oligophosphate <=> an oligophosphate + beta-D-glucose 6-phosphate(2-)  (intracellular)
   Genes: TEH_19870

38. Arbutin 6-phosphate glucohydrolase, EC 3.2.1.86
   H2O + arbutin 6-phosphate <=> hydroquinone + beta-D-glucose 6-phosphate(2-)  (intracellular)
   Genes: TEH_04780 or TEH_05140 or TEH_05910 or TEH_07050 or TEH_10930 or TEH_11510 or TEH_12380 or TEH_17060 or MetaCyc_GJV6_2059_MONOMER or MetaCyc_GJV6_480_MONOMER or MetaCyc_GJV6_516_MONOMER or MetaCyc_GJV6_536_MONOMER or MetaCyc_GJV6_593_MONOMER or MetaCyc_GJV6_708_MONOMER or MetaCyc_GJV6_1106_MONOMER or MetaCyc_GJV6_1251_MONOMER or MetaCyc_GJV6_1723_MONOMER or MetaCyc_GJV6_2054_MONOMER

39. Salicin 6-phosphate glucohydrolase, EC 3.2.1.86
   H2O + salicin-6-phosphate <=> salicyl alcohol + beta-D-glucose 6-phosphate(2-)  (intracellular)
   Genes: TEH_04780 or TEH_05140 or TEH_05910 or TEH_07050 or TEH_10930 or TEH_11510 or TEH_12380 or TEH_17060 or MetaCyc_GJV6_2059_MONOMER or MetaCyc_GJV6_480_MONOMER or MetaCyc_GJV6_516_MONOMER or MetaCyc_GJV6_536_MONOMER or MetaCyc_GJV6_593_MONOMER or MetaCyc_GJV6_708_MONOMER or MetaCyc_GJV6_1106_MONOMER or MetaCyc_GJV6_1251_MONOMER or MetaCyc_GJV6_1723_MONOMER or MetaCyc_GJV6_2054_MONOMER

40. ADP:D-glucose 6-phosphotransferase, EC 2.7.1.147
   H(+) + AMP + beta-D-glucose 6-phosphate(2-) <=> beta-D-glucose + ADP  (intracellular)
   Genes: TEH_19870

41. ADP:D-glucose 6-phosphotransferase, EC 2.7.1.147
   H(+) + AMP + alpha-D-glucose 6-phosphate(2-) <=> ADP + alpha-D-glucose  (intracellular)
   Genes: TEH_19870

42. ADP:D-fructose-6-phosphate 1-phosphotransferase, EC 2.7.1.146
   H(+) + AMP + D-fructofuranose 1,6-bisphosphate(4-) <=> ADP + beta-D-fructofuranose 6-phosphate(2-)  (intracellular)
   Genes: TEH_00130 or TEH_08970

43. ATP:3-phospho-D-glycerate 1-phosphotransferase, EC 2.7.2.3
   3-phosphonato-D-glyceroyl phosphate(4-) + ADP <=> 3-phospho-D-glycerate + ATP  (intracellular)
   Genes: TEH_17740 or MetaCyc_GJV6_1793_MONOMER

Genes: TEH_09870, TEH_10010, TEH_20860, MetaCyc_GJV6_999_MONOMER, TEH_10190, TEH_21000, MetaCyc_GJV6_462_MONOMER, MetaCyc_GJV6_1177_MONOMER, MetaCyc_GJV6_2136_MONOMER, TEH_01220, TEH_01230, TEH_15280, TEH_15290, TEH_01210, TEH_01240, TEH_15260, TEH_15270, MetaCyc_GJV6_1543_MONOMER, MetaCyc_GJV6_1544_MONOMER, TEH_05720, TEH_24380, TEH_24580, MetaCyc_GJV6_2477_MONOMER, MetaCyc_GJV6_2526_MONOMER, TEH_08980, TEH_00470, MetaCyc_GJV6_904_MONOMER, TEH_17720, MetaCyc_GJV6_1791_MONOMER, TEH_00500, TEH_06880, TEH_14410, TEH_17070, TEH_17250, TEH_22910, MetaCyc_GJV6_51_MONOMER, MetaCyc_GJV6_691_MONOMER, MetaCyc_GJV6_1456_MONOMER, MetaCyc_GJV6_2053_MONOMER, MetaCyc_GJV6_2330_MONOMER, TEH_17750, MetaCyc_GJV6_1794_MONOMER, TEH_09990, TEH_17730, MetaCyc_GJV6_1011_MONOMER, MetaCyc_GJV6_1792_MONOMER, TEH_08970, TEH_00130, MetaCyc_GJV6_903_MONOMER, MetaCyc_GJV6_13_MONOMER, TEH_00420, TEH_01520, TEH_08200, MetaCyc_GJV6_825_MONOMER, TEH_17050, MetaCyc_GJV6_1722_MONOMER, MetaCyc_GJV6_2183_MONOMER, TEH_19870, MetaCyc_GJV6_2008_MONOMER, TEH_04400, TEH_04730, TEH_17740, MetaCyc_GJV6_1793_MONOMER, TEH_20930, TEH_04780, TEH_05140, TEH_05910, TEH_07050, TEH_10930, TEH_11510, TEH_12380, TEH_17060, MetaCyc_GJV6_2059_MONOMER, MetaCyc_GJV6_480_MONOMER, MetaCyc_GJV6_516_MONOMER, MetaCyc_GJV6_536_MONOMER, MetaCyc_GJV6_593_MONOMER, MetaCyc_GJV6_708_MONOMER, MetaCyc_GJV6_1106_MONOMER, MetaCyc_GJV6_1251_MONOMER, MetaCyc_GJV6_1723_MONOMER, MetaCyc_GJV6_2054_MONOMER, TEH_21520, TEH_15580, TEH_06430, MetaCyc_GJV6_1438_MONOMER, MetaCyc_GJV6_1439_MONOMER, MetaCyc_GJV6_2530_MONOMER